A KEGG organism pathway
Organism: Mesobacillus subterraneus (Prokaryotes > Bacteria > Bacilli > Mesobacillus)
Genes are placed on KEGG's reference pathway by orthology. The organism may not use every step.

## Reaction sequence 1
Step 1: L-Aspartate => 4-Phospho-L-aspartate. ATP + L-Aspartate <=> ADP + 4-Phospho-L-aspartate (R00480, EC 2.7.2.4). Catalysed by aspartate kinase: LC048_04110.
Step 2: 4-Phospho-L-aspartate => L-Aspartate 4-semialdehyde. L-Aspartate 4-semialdehyde + Orthophosphate + NADP+ <=> 4-Phospho-L-aspartate + NADPH + H+ (R02291, EC 1.2.1.11). Catalysed by aspartate-semialdehyde dehydrogenase: asd (LC048_12610).
Step 3: L-Aspartate 4-semialdehyde => (2S,4S)-4-Hydroxy-2,3,4,5-tetrahydrodipicolinate. L-Aspartate 4-semialdehyde + Pyruvate <=> (2S,4S)-4-Hydroxy-2,3,4,5-tetrahydrodipicolinate + H2O (R10147, EC 4.3.3.7). Catalysed by 4-hydroxy-tetrahydrodipicolinate synthase: dapA (LC048_12600).
Step 4: (2S,4S)-4-Hydroxy-2,3,4,5-tetrahydrodipicolinate => 2,3,4,5-Tetrahydrodipicolinate. 2,3,4,5-Tetrahydrodipicolinate + NAD+ + H2O <=> (2S,4S)-4-Hydroxy-2,3,4,5-tetrahydrodipicolinate + NADH + H+ (R04198, EC 1.17.1.8). Catalysed by 4-hydroxy-tetrahydrodipicolinate reductase: dapB (LC048_06595). Alternatively: 2,3,4,5-Tetrahydrodipicolinate + NADP+ + H2O <=> (2S,4S)-4-Hydroxy-2,3,4,5-tetrahydrodipicolinate + NADPH + H+ (R04199, EC 1.17.1.8). Catalysed by 4-hydroxy-tetrahydrodipicolinate reductase: dapB.
Step 5: 2,3,4,5-Tetrahydrodipicolinate => N-Acetyl-L-2-amino-6-oxopimelate. 2,3,4,5-Tetrahydrodipicolinate + Acetyl-CoA + H2O <=> N-Acetyl-L-2-amino-6-oxopimelate + CoA (R04364, EC 2.3.1.89). Catalysed by tetrahydrodipicolinate N-acetyltransferase: dapD (LC048_14140).
Step 6: N-Acetyl-L-2-amino-6-oxopimelate => N6-Acetyl-LL-2,6-diaminoheptanedioate. N6-Acetyl-LL-2,6-diaminoheptanedioate + 2-Oxoglutarate <=> N-Acetyl-L-2-amino-6-oxopimelate + L-Glutamate (R04467, EC 2.6.1.-). Catalysed by aminotransferase: LC048_14225.
Step 7: N6-Acetyl-LL-2,6-diaminoheptanedioate => LL-2,6-Diaminoheptanedioate. N6-Acetyl-LL-2,6-diaminoheptanedioate + H2O <=> Acetate + LL-2,6-Diaminoheptanedioate (R02733, EC 3.5.1.47). Catalysed by N-acetyldiaminopimelate deacetylase: LC048_14130.
Step 8: LL-2,6-Diaminoheptanedioate <=> meso-2,6-Diaminoheptanedioate (R02735, EC 5.1.1.7). Catalysed by diaminopimelate epimerase: dapF (LC048_07780).
Step 9: meso-2,6-Diaminoheptanedioate => L-Lysine. meso-2,6-Diaminoheptanedioate <=> L-Lysine + CO2 (R00451, EC 4.1.1.20). Catalysed by diaminopimelate decarboxylase: lysA (LC048_06100).

## Reaction sequence 2 (genes listed for only part of it)
Step 1: L-Aspartate => 4-Phospho-L-aspartate. Reaction R00480 (LC048_04110), as in step 1 of reaction sequence 1.
Step 2: 4-Phospho-L-aspartate => L-Aspartate 4-semialdehyde. Reaction R02291 (asd), as in step 2 of reaction sequence 1.
Step 3: L-Aspartate 4-semialdehyde => L-Homoserine. L-Homoserine + NAD+ <=> L-Aspartate 4-semialdehyde + NADH + H+ (R01773, EC 1.1.1.3). Catalysed by homoserine dehydrogenase: LC048_01620. Alternatively: L-Homoserine + NADP+ <=> L-Aspartate 4-semialdehyde + NADPH + H+ (R01775, EC 1.1.1.3). Catalysed by homoserine dehydrogenase: LC048_01620.
Step 4: L-Homoserine => O-Succinyl-L-homoserine. Succinyl-CoA + L-Homoserine <=> CoA + O-Succinyl-L-homoserine (R01777, EC 2.3.1.46). Catalysed by homoserine O-succinyltransferase/O-acetyltransferase: metA (LC048_06965).
Step 5: O-Succinyl-L-homoserine => L-Cystathionine. O-Succinyl-L-homoserine + L-Cysteine <=> L-Cystathionine + Succinate (R03260, EC 2.5.1.48). Catalysed by cystathionine gamma-synthase: LC048_10015.
Step 6: From the product of step 3: L-Homoserine => O-Phospho-L-homoserine. Reaction R01771. No gene is listed for this step.
Step 7: O-Phospho-L-homoserine => L-Cystathionine. Reaction R13363. No gene is listed for this step.
Step 8: L-Cystathionine => L-Homocysteine. L-Cystathionine + H2O <=> L-Homocysteine + Ammonia + Pyruvate (R01286, EC 4.4.1.13). Catalysed by cysteine-S-conjugate beta-lyase: metC (LC048_10020); cysteine-S-conjugate beta-lyase: LC048_01840.
Step 9: L-Homocysteine => L-Methionine. 5-Methyltetrahydrofolate + L-Homocysteine <=> Tetrahydrofolate + L-Methionine (R00946, EC 2.1.1.13). Catalysed by methionine synthase / methylenetetrahydrofolate reductase (NADH): LC048_10025.

## Reaction sequence 3
Step 1: Phosphoenolpyruvate + D-Erythrose 4-phosphate => 2-Dehydro-3-deoxy-D-arabino-heptonate 7-phosphate. Phosphoenolpyruvate + D-Erythrose 4-phosphate + H2O <=> 2-Dehydro-3-deoxy-D-arabino-heptonate 7-phosphate + Orthophosphate (R01826, EC 2.5.1.54). Catalysed by 3-deoxy-7-phosphoheptulonate synthase / chorismate mutase: LC048_03500.
Step 2: 2-Dehydro-3-deoxy-D-arabino-heptonate 7-phosphate => 3-Dehydroquinate. 2-Dehydro-3-deoxy-D-arabino-heptonate 7-phosphate <=> 3-Dehydroquinate + Orthophosphate (R03083, EC 4.2.3.4). Catalysed by 3-dehydroquinate synthase: aroB (LC048_06510).
Step 3: 3-Dehydroquinate => 3-Dehydroshikimate. 3-Dehydroquinate <=> 3-Dehydroshikimate + H2O (R03084, EC 4.2.1.10). Catalysed by 3-dehydroquinate dehydratase II: aroQ (LC048_05540).
Step 4: 3-Dehydroshikimate => Shikimate. Shikimate + NADP+ <=> 3-Dehydroshikimate + NADPH + H+ (R02413, EC 1.1.1.25). Catalysed by shikimate dehydrogenase: aroE (LC048_04885).
Step 5: Shikimate => Shikimate 3-phosphate. ATP + Shikimate <=> ADP + Shikimate 3-phosphate (R02412, EC 2.7.1.71). Catalysed by shikimate kinase: LC048_05455.
Step 6: Shikimate 3-phosphate => 5-O-(1-Carboxyvinyl)-3-phosphoshikimate. Phosphoenolpyruvate + Shikimate 3-phosphate <=> Orthophosphate + 5-O-(1-Carboxyvinyl)-3-phosphoshikimate (R03460, EC 2.5.1.19). Catalysed by 3-phosphoshikimate 1-carboxyvinyltransferase: aroA (LC048_06530).
Step 7: 5-O-(1-Carboxyvinyl)-3-phosphoshikimate => Chorismate. 5-O-(1-Carboxyvinyl)-3-phosphoshikimate <=> Chorismate + Orthophosphate (R01714, EC 4.2.3.5). Catalysed by chorismate synthase: aroC (LC048_06505).

## Reaction sequence 4
Step 1: L-Methionine => S-Adenosyl-L-methionine. Orthophosphate + Diphosphate + S-Adenosyl-L-methionine <=> ATP + L-Methionine + H2O (R00177, EC 2.5.1.6). Catalysed by S-adenosylmethionine synthetase: metK (LC048_03135).
Step 2: S-Adenosyl-L-methionine <=> S-Adenosyl-L-homocysteine (R10404, EC 2.1.1.-). Catalysed by putative AdoMet-dependent methyltransferase: LC048_11905, LC048_11975.
Step 3: S-Adenosyl-L-homocysteine => S-Ribosyl-L-homocysteine. S-Adenosyl-L-homocysteine + H2O <=> S-Ribosyl-L-homocysteine + Adenine (R00194, EC 3.2.2.9). Catalysed by adenosylhomocysteine nucleosidase: LC048_04785, mtnN (LC048_11970).
Step 4: S-Ribosyl-L-homocysteine => L-Homocysteine. S-Ribosyl-L-homocysteine <=> (S)-4,5-Dihydroxypentane-2,3-dione + L-Homocysteine (R01291, EC 4.4.1.21). Catalysed by S-ribosylhomocysteine lyase: LC048_11965.
Step 5: L-Homocysteine => L-Cystathionine. O-Acetyl-L-serine + L-Homocysteine <=> L-Cystathionine + Acetate (R10305, EC 2.5.1.134). Catalysed by cystathionine beta-synthase (O-acetyl-L-serine): LC048_11960.
Step 6: L-Cystathionine => L-Cysteine. L-Cystathionine + H2O <=> L-Cysteine + Ammonia + 2-Oxobutanoate (R01001, EC 4.4.1.1). Catalysed by cystathionine gamma-lyase / homocysteine desulfhydrase: LC048_11955.

## Reaction sequence 5
Step 1: L-Glutamate => L-Glutamyl 5-phosphate. ATP + L-Glutamate <=> ADP + L-Glutamyl 5-phosphate (R00239, EC 2.7.2.11). Catalysed by glutamate 5-kinase: proB (LC048_20060).
Step 2: L-Glutamyl 5-phosphate => L-Glutamate 5-semialdehyde. L-Glutamate 5-semialdehyde + Orthophosphate + NADP+ <=> L-Glutamyl 5-phosphate + NADPH + H+ (R03313, EC 1.2.1.41). Catalysed by glutamate-5-semialdehyde dehydrogenase: LC048_20055.
Step 3: L-Glutamate 5-semialdehyde => (S)-1-Pyrroline-5-carboxylate. L-Glutamate 5-semialdehyde <=> (S)-1-Pyrroline-5-carboxylate + H2O (R03314). Non-enzymatic.
Step 4: (S)-1-Pyrroline-5-carboxylate => L-Proline. L-Proline + NADP+ <=> (S)-1-Pyrroline-5-carboxylate + NADPH + H+ (R01251, EC 1.5.1.2). Catalysed by pyrroline-5-carboxylate reductase: proC (LC048_05895), proC (LC048_18495).

## Reaction sequence 6
Step 1: Carbamoyl phosphate + L-Ornithine => L-Citrulline. Carbamoyl phosphate + L-Ornithine <=> Orthophosphate + L-Citrulline (R01398, EC 2.1.3.3). Catalysed by ornithine carbamoyltransferase: argF (LC048_15235).
Step 2: L-Citrulline + L-Aspartate => N-(L-Arginino)succinate. ATP + L-Citrulline + L-Aspartate <=> AMP + Diphosphate + N-(L-Arginino)succinate (R01954, EC 6.3.4.5). Catalysed by argininosuccinate synthase: LC048_03680.
Step 3: N-(L-Arginino)succinate => L-Arginine + Fumarate. N-(L-Arginino)succinate <=> Fumarate + L-Arginine (R01086, EC 4.3.2.1). Catalysed by argininosuccinate lyase: argH (LC048_03685).

## Reaction sequence 7
Step 1: L-Serine => O-Acetyl-L-serine. L-Serine + Acetyl-CoA <=> O-Acetyl-L-serine + CoA (R00586, EC 2.3.1.30). Catalysed by serine O-acetyltransferase: cysE (LC048_22410).
Step 2: O-Acetyl-L-serine + Hydrogen sulfide => L-Cysteine. O-Acetyl-L-serine + Hydrogen sulfide <=> L-Cysteine + Acetate (R00897, EC 2.5.1.47). Catalysed by cysteine synthase: cysK (LC048_03375), cysK (LC048_22590).

## Reaction sequence 8
Step 1: Pyruvate => (S)-2-Acetolactate. (S)-2-Acetolactate + CO2 <=> 2 Pyruvate (R00226, EC 2.2.1.6). Catalysed by acetolactate synthase I/II/III large subunit: ilvB (LC048_04200), LC048_11555.
Step 2: (S)-2-Acetolactate <=> 3-Hydroxy-3-methyl-2-oxobutanoic acid (R05071, EC 1.1.1.86). Catalysed by ketol-acid reductoisomerase: ilvC (LC048_04210).
Step 3: 3-Hydroxy-3-methyl-2-oxobutanoic acid => (R)-2,3-Dihydroxy-3-methylbutanoate. (R)-2,3-Dihydroxy-3-methylbutanoate + NADP+ <=> 3-Hydroxy-3-methyl-2-oxobutanoic acid + NADPH + H+ (R04440, EC 1.1.1.86). Catalysed by ketol-acid reductoisomerase: ilvC.
Alternative to steps 2-3: (S)-2-Acetolactate => (R)-2,3-Dihydroxy-3-methylbutanoate. (R)-2,3-Dihydroxy-3-methylbutanoate + NADP+ <=> (S)-2-Acetolactate + NADPH + H+ (R04439, EC 1.1.1.86). Catalysed by ketol-acid reductoisomerase: ilvC.
Step 4: (R)-2,3-Dihydroxy-3-methylbutanoate => 3-Methyl-2-oxobutanoic acid. (R)-2,3-Dihydroxy-3-methylbutanoate <=> 3-Methyl-2-oxobutanoic acid + H2O (R04441, EC 4.2.1.9). Catalysed by dihydroxy-acid dehydratase: ilvD (LC048_07000).
Step 5: 3-Methyl-2-oxobutanoic acid <=> L-Valine. L-Valine + 2-Oxoglutarate <=> 3-Methyl-2-oxobutanoic acid + L-Glutamate (R01214, EC 2.6.1.42). Catalysed by branched-chain amino acid aminotransferase: ilvE (LC048_04195).
Step 6: New starting compound: 2-Oxobutanoate => (S)-2-Aceto-2-hydroxybutanoate. Pyruvate + 2-Oxobutanoate <=> (S)-2-Aceto-2-hydroxybutanoate + CO2 (R08648, EC 2.2.1.6). Catalysed by acetolactate synthase I/II/III large subunit: ilvB, LC048_11555.
Step 7: (S)-2-Aceto-2-hydroxybutanoate <=> (R)-3-Hydroxy-3-methyl-2-oxopentanoate (R05069, EC 1.1.1.86). Catalysed by ketol-acid reductoisomerase: ilvC.
Step 8: (R)-3-Hydroxy-3-methyl-2-oxopentanoate => (R)-2,3-Dihydroxy-3-methylpentanoate. (R)-2,3-Dihydroxy-3-methylpentanoate + NADP+ <=> (R)-3-Hydroxy-3-methyl-2-oxopentanoate + NADPH + H+ (R05068, EC 1.1.1.86). Catalysed by ketol-acid reductoisomerase: ilvC.
Step 9: (R)-2,3-Dihydroxy-3-methylpentanoate => (S)-3-Methyl-2-oxopentanoic acid. (R)-2,3-Dihydroxy-3-methylpentanoate <=> (S)-3-Methyl-2-oxopentanoic acid + H2O (R05070, EC 4.2.1.9). Catalysed by dihydroxy-acid dehydratase: ilvD.
Step 10: (S)-3-Methyl-2-oxopentanoic acid <=> L-Isoleucine. L-Isoleucine + 2-Oxoglutarate <=> (S)-3-Methyl-2-oxopentanoic acid + L-Glutamate (R02199, EC 2.6.1.42). Catalysed by branched-chain amino acid aminotransferase: ilvE.

## Reaction sequence 9 (genes listed for only part of it)
Step 1: L-Aspartate => 4-Phospho-L-aspartate. Reaction R00480 (LC048_04110), as in step 1 of reaction sequence 1.
Step 2: 4-Phospho-L-aspartate => L-Aspartate 4-semialdehyde. Reaction R02291 (asd), as in step 2 of reaction sequence 1.
Step 3: L-Aspartate 4-semialdehyde => (2S,4S)-4-Hydroxy-2,3,4,5-tetrahydrodipicolinate. Reaction R10147 (dapA), as in step 3 of reaction sequence 1.
Step 4: (2S,4S)-4-Hydroxy-2,3,4,5-tetrahydrodipicolinate => 2,3,4,5-Tetrahydrodipicolinate. Reaction R04198 (dapB), as in step 4 of reaction sequence 1. Alternatively: Reaction R04199 (dapB), as in step 4 of reaction sequence 1.
Step 5: 2,3,4,5-Tetrahydrodipicolinate => N-Succinyl-2-L-amino-6-oxoheptanedioate. Reaction R04365. No gene is listed for this step.
Step 6: N-Succinyl-2-L-amino-6-oxoheptanedioate => N-Succinyl-LL-2,6-diaminoheptanedioate. N-Succinyl-LL-2,6-diaminoheptanedioate + 2-Oxoglutarate <=> N-Succinyl-2-L-amino-6-oxoheptanedioate + L-Glutamate (R04475, EC 2.6.1.17). Catalysed by acetylornithine/N-succinyldiaminopimelate aminotransferase: LC048_15250.
Step 7: N-Succinyl-LL-2,6-diaminoheptanedioate => LL-2,6-Diaminoheptanedioate. N-Succinyl-LL-2,6-diaminoheptanedioate + H2O <=> Succinate + LL-2,6-Diaminoheptanedioate (R02734, EC 3.5.1.18). Catalysed by succinyl-diaminopimelate desuccinylase: LC048_18195.
Step 8: LL-2,6-Diaminoheptanedioate => meso-2,6-Diaminoheptanedioate. Reaction R02735 (dapF), as in step 8 of reaction sequence 1.
Step 9: meso-2,6-Diaminoheptanedioate => L-Lysine. Reaction R00451 (lysA), as in step 9 of reaction sequence 1.

## Reaction sequence 10 (genes listed for only part of it)
Step 1: 5-Phospho-alpha-D-ribose 1-diphosphate => 1-(5-Phospho-D-ribosyl)-ATP. 1-(5-Phospho-D-ribosyl)-ATP + Diphosphate <=> ATP + 5-Phospho-alpha-D-ribose 1-diphosphate (R01071, EC 2.4.2.17). Catalysed by ATP phosphoribosyltransferase regulatory subunit: LC048_01010.
Step 2: 1-(5-Phospho-D-ribosyl)-ATP => Phosphoribosyl-AMP. 1-(5-Phospho-D-ribosyl)-ATP + H2O <=> Phosphoribosyl-AMP + Diphosphate (R04035, EC 3.6.1.31). Catalysed by phosphoribosyl-AMP cyclohydrolase / phosphoribosyl-ATP pyrophosphohydrolase: hisIE (LC048_01045).
Step 3: Phosphoribosyl-AMP => 5-(5-Phospho-D-ribosylaminoformimino)-1-(5-phosphoribosyl)-imidazole-4-carboxamide. Phosphoribosyl-AMP + H2O <=> 5-(5-Phospho-D-ribosylaminoformimino)-1-(5-phosphoribosyl)-imidazole-4-carboxamide (R04037, EC 3.5.4.19). Catalysed by phosphoribosyl-AMP cyclohydrolase / phosphoribosyl-ATP pyrophosphohydrolase: hisIE.
Step 4: 5-(5-Phospho-D-ribosylaminoformimino)-1-(5-phosphoribosyl)-imidazole-4-carboxamide <=> N-(5'-Phospho-D-1'-ribulosylformimino)-5-amino-1-(5''-phospho-D-ribosyl)-4-imidazolecarboxamide (R04640, EC 5.3.1.16). Catalysed by phosphoribosylformimino-5-aminoimidazole carboxamide ribotide isomerase: hisA (LC048_01035).
Step 5: N-(5'-Phospho-D-1'-ribulosylformimino)-5-amino-1-(5''-phospho-D-ribosyl)-4-imidazolecarboxamide => D-erythro-1-(Imidazol-4-yl)glycerol 3-phosphate. N-(5'-Phospho-D-1'-ribulosylformimino)-5-amino-1-(5''-phospho-D-ribosyl)-4-imidazolecarboxamide + L-Glutamine <=> D-erythro-1-(Imidazol-4-yl)glycerol 3-phosphate + 1-(5'-Phosphoribosyl)-5-amino-4-imidazolecarboxamide + L-Glutamate (R04558, EC 4.3.2.10). Catalysed by imidazole glycerol-phosphate synthase subunit HisF: hisF (LC048_01040); imidazole glycerol-phosphate synthase subunit HisH: hisH (LC048_01030).
Step 6: D-erythro-1-(Imidazol-4-yl)glycerol 3-phosphate => 3-(Imidazol-4-yl)-2-oxopropyl phosphate. Reaction R03457. No gene is listed for this step.
Step 7: 3-(Imidazol-4-yl)-2-oxopropyl phosphate => L-Histidinol phosphate. L-Histidinol phosphate + 2-Oxoglutarate <=> 3-(Imidazol-4-yl)-2-oxopropyl phosphate + L-Glutamate (R03243, EC 2.6.1.9). Catalysed by histidinol-phosphate aminotransferase: hisC (LC048_06520), hisC (LC048_12190).
Step 8: L-Histidinol phosphate => L-Histidinol. L-Histidinol phosphate + H2O <=> L-Histidinol + Orthophosphate (R03013, EC 3.1.3.15). Catalysed by histidinol-phosphatase (PHP family): hisJ (LC048_03565), LC048_06205.
Step 9: L-Histidinol => L-Histidinal. L-Histidinol + NAD+ <=> L-Histidinal + NADH + H+ (R03012, EC 1.1.1.23). Catalysed by histidinol dehydrogenase: hisD (LC048_01020).
Step 10: L-Histidinal => L-Histidine. L-Histidinal + H2O + NAD+ <=> L-Histidine + NADH + H+ (R01163, EC 1.1.1.23). Catalysed by histidinol dehydrogenase: hisD.

## Reaction sequence 11 (genes listed for only part of it)
Step 1: Chorismate => Anthranilate. Chorismate + Ammonia <=> Anthranilate + Pyruvate + H2O (R00985, EC 4.1.3.27). Catalysed by anthranilate synthase component I: trpE (LC048_07875); anthranilate synthase component II: LC048_07880. Alternatively: Chorismate + L-Glutamine <=> Anthranilate + Pyruvate + L-Glutamate (R00986, EC 4.1.3.27). Catalysed by anthranilate synthase component I: trpE; anthranilate synthase component II: LC048_07880.
Step 2: Anthranilate => N-(5-Phospho-D-ribosyl)anthranilate. Reaction R01073. No gene is listed for this step.
Step 3: N-(5-Phospho-D-ribosyl)anthranilate <=> 1-(2-Carboxyphenylamino)-1-deoxy-D-ribulose 5-phosphate (R03509, EC 5.3.1.24). Catalysed by phosphoribosylanthranilate isomerase: LC048_07895.
Step 4: 1-(2-Carboxyphenylamino)-1-deoxy-D-ribulose 5-phosphate => Indoleglycerol phosphate. 1-(2-Carboxyphenylamino)-1-deoxy-D-ribulose 5-phosphate <=> Indoleglycerol phosphate + CO2 + H2O (R03508, EC 4.1.1.48). Catalysed by indole-3-glycerol phosphate synthase: trpC (LC048_07890).
Step 5: Indoleglycerol phosphate => L-Tryptophan. L-Serine + Indoleglycerol phosphate <=> L-Tryptophan + D-Glyceraldehyde 3-phosphate + H2O (R02722, EC 4.2.1.20). Catalysed by tryptophan synthase alpha chain: trpA (LC048_07905); tryptophan synthase beta chain: trpB (LC048_07900).

## Reaction sequence 12 (genes listed for only part of it)
Step 1: Glycerone phosphate <=> D-Glyceraldehyde 3-phosphate. D-Glyceraldehyde 3-phosphate <=> Glycerone phosphate (R01015, EC 5.3.1.1). Catalysed by triosephosphate isomerase (TIM): tpiA (LC048_01120).
Step 2: D-Glyceraldehyde 3-phosphate <=> 3-Phospho-D-glyceroyl phosphate. D-Glyceraldehyde 3-phosphate + Orthophosphate + NAD+ <=> 3-Phospho-D-glyceroyl phosphate + NADH + H+ (R01061, EC 1.2.1.12, 1.2.1.59). Catalysed by glyceraldehyde 3-phosphate dehydrogenase (phosphorylating): gap (LC048_01110); glyceraldehyde-3-phosphate dehydrogenase (NAD(P)+) (phosphorylating): LC048_03885. Alternatively: D-Glyceraldehyde 3-phosphate + Orthophosphate + NADP+ <=> 3-Phospho-D-glyceroyl phosphate + NADPH + H+ (R01063, EC 1.2.1.59). Catalysed by glyceraldehyde-3-phosphate dehydrogenase (NAD(P)+) (phosphorylating): LC048_03885.
Step 3: 3-Phospho-D-glyceroyl phosphate <=> 3-Phospho-D-glycerate. Reaction R01512. No gene is listed for this step.
Step 4: 3-Phospho-D-glycerate <=> 2-Phospho-D-glycerate. 2-Phospho-D-glycerate <=> 3-Phospho-D-glycerate (R01518, EC 5.4.2.11). Catalysed by 2,3-bisphosphoglycerate-dependent phosphoglycerate mutase: LC048_05860, LC048_11880, LC048_17060.
Step 5: 2-Phospho-D-glycerate <=> Phosphoenolpyruvate. 2-Phospho-D-glycerate <=> Phosphoenolpyruvate + H2O (R00658, EC 4.2.1.11). Catalysed by enolase 1/2/3: eno (LC048_01130).
Step 6: Phosphoenolpyruvate => Pyruvate. Reaction R00200. No gene is listed for this step.

## Reaction sequence 13 (genes listed for only part of it)
Step 1: L-Glutamate => N-Acetyl-L-glutamate. Acetyl-CoA + L-Glutamate <=> CoA + N-Acetyl-L-glutamate (R00259, EC 2.3.1.1). Catalysed by glutamate N-acetyltransferase / amino-acid N-acetyltransferase: argJ (LC048_15260).
Step 2: N-Acetyl-L-glutamate => N-Acetyl-L-glutamate 5-phosphate. ATP + N-Acetyl-L-glutamate <=> ADP + N-Acetyl-L-glutamate 5-phosphate (R02649, EC 2.7.2.8). Catalysed by acetylglutamate kinase: argB (LC048_15255).
Step 3: N-Acetyl-L-glutamate 5-phosphate => N-Acetyl-L-glutamate 5-semialdehyde. Reaction R03443. No gene is listed for this step.
Step 4: N-Acetyl-L-glutamate 5-semialdehyde => N-Acetylornithine. N-Acetylornithine + 2-Oxoglutarate <=> N-Acetyl-L-glutamate 5-semialdehyde + L-Glutamate (R02283, EC 2.6.1.11). Catalysed by acetylornithine/N-succinyldiaminopimelate aminotransferase: LC048_15250.
Step 5: N-Acetylornithine => L-Ornithine. N-Acetylornithine + L-Glutamate <=> L-Ornithine + N-Acetyl-L-glutamate (R02282, EC 2.3.1.35). Catalysed by glutamate N-acetyltransferase / amino-acid N-acetyltransferase: argJ.

## Reaction sequence 14 (genes listed for only part of it)
Step 1: D-Fructose 6-phosphate + D-Glyceraldehyde 3-phosphate <=> D-Erythrose 4-phosphate + D-Xylulose 5-phosphate (R01067, EC 2.2.1.1). Catalysed by transketolase: tkt (LC048_12040).
Step 2: D-Erythrose 4-phosphate + D-Fructose 6-phosphate <=> Sedoheptulose 7-phosphate + D-Glyceraldehyde 3-phosphate. Sedoheptulose 7-phosphate + D-Glyceraldehyde 3-phosphate <=> D-Erythrose 4-phosphate + D-Fructose 6-phosphate (R08575, EC 2.2.1.2). Catalysed by transaldolase: fsa (LC048_23935).
Step 3: Sedoheptulose 7-phosphate + D-Glyceraldehyde 3-phosphate <=> D-Ribose 5-phosphate + D-Xylulose 5-phosphate (R01641, EC 2.2.1.1). Catalysed by transketolase: tkt.
Step 4: D-Xylulose 5-phosphate <=> D-Ribulose 5-phosphate. Reaction R01529. No gene is listed for this step.
Step 5: D-Ribulose 5-phosphate <=> D-Ribose 5-phosphate. D-Ribose 5-phosphate <=> D-Ribulose 5-phosphate (R01056, EC 5.3.1.6). Catalysed by ribose 5-phosphate isomerase B: rpiB (LC048_24025).

## Reaction sequence 15
Step 1: Chorismate <=> Prephenate (R01715, EC 5.4.99.5). Catalysed by chorismate mutase: aroH (LC048_06515); chorismate mutase: LC048_04480; 3-deoxy-7-phosphoheptulonate synthase / chorismate mutase: LC048_03500.
Step 2: Prephenate => Phenylpyruvate. Prephenate <=> Phenylpyruvate + H2O + CO2 (R01373, EC 4.2.1.51). Catalysed by prephenate dehydratase: pheA (LC048_04485).
Step 3: Phenylpyruvate => L-Phenylalanine. L-Phenylalanine + 2-Oxoglutarate <=> Phenylpyruvate + L-Glutamate (R00694, EC 2.6.1.1, 2.6.1.9). Catalysed by aspartate aminotransferase: LC048_06660; histidinol-phosphate aminotransferase: hisC.

## Reaction sequence 16
Step 1: Chorismate => Prephenate. Reaction R01715 (aroH, LC048_04480, LC048_03500), as in step 1 of reaction sequence 15.
Step 2: Prephenate => 3-(4-Hydroxyphenyl)pyruvate. Prephenate + NAD+ <=> 3-(4-Hydroxyphenyl)pyruvate + CO2 + NADH + H+ (R01728, EC 1.3.1.12). Catalysed by prephenate dehydrogenase: LC048_06525.
Step 3: 3-(4-Hydroxyphenyl)pyruvate => L-Tyrosine. L-Tyrosine + 2-Oxoglutarate <=> 3-(4-Hydroxyphenyl)pyruvate + L-Glutamate (R00734, EC 2.6.1.1, 2.6.1.9). Catalysed by aspartate aminotransferase: LC048_06660; histidinol-phosphate aminotransferase: hisC.

## Reaction sequence 17 (genes listed for only part of it)
Step 1: D-Ribulose 5-phosphate + Formaldehyde <=> D-arabino-Hex-3-ulose 6-phosphate. Reaction R05338. No gene is listed for this step.
Step 2: D-arabino-Hex-3-ulose 6-phosphate <=> D-Fructose 6-phosphate. Reaction R05339. No gene is listed for this step.
Step 3: D-Fructose 6-phosphate <=> D-Fructose 1,6-bisphosphate. ATP + D-Fructose 6-phosphate <=> ADP + D-Fructose 1,6-bisphosphate (R00756, EC 2.7.1.11). Catalysed by 6-phosphofructokinase 1: pfkA (LC048_03800).
Step 4: D-Fructose 1,6-bisphosphate <=> D-Glyceraldehyde 3-phosphate. D-Fructose 1,6-bisphosphate <=> Glycerone phosphate + D-Glyceraldehyde 3-phosphate (R01068, EC 4.1.2.13). Catalysed by fructose-bisphosphate aldolase, class II: LC048_23930.

## Reaction sequence 18 (genes listed for only part of it)
Step 1: Oxaloacetate + Acetyl-CoA => Citrate. Reaction R00351. No gene is listed for this step.
Step 2: Citrate => Isocitrate. Citrate <=> cis-Aconitate + H2O (R01325, EC 4.2.1.3). Catalysed by aconitate hydratase: acnA (LC048_09495). Then: Isocitrate <=> cis-Aconitate + H2O (R01900, EC 4.2.1.3). Catalysed by aconitate hydratase: acnA. Alternatively: Citrate <=> Isocitrate (R01324, EC 4.2.1.3). Catalysed by aconitate hydratase: acnA.
Step 3: Isocitrate => 2-Oxoglutarate. Isocitrate + NADP+ <=> Oxalosuccinate + NADPH + H+ (R01899, EC 1.1.1.42). Catalysed by isocitrate dehydrogenase: icd (LC048_03830), LC048_10820. Then: Oxalosuccinate <=> 2-Oxoglutarate + CO2 (R00268, EC 1.1.1.42). Catalysed by isocitrate dehydrogenase: icd, LC048_10820. Alternatively: Isocitrate + NADP+ <=> 2-Oxoglutarate + CO2 + NADPH + H+ (R00267, EC 1.1.1.42). Catalysed by isocitrate dehydrogenase: icd, LC048_10820.

## Further reactions
2,3,4,5-Tetrahydrodipicolinate => LL-2,6-Diaminoheptanedioate. LL-2,6-Diaminoheptanedioate + 2-Oxoglutarate <=> 2,3,4,5-Tetrahydrodipicolinate + L-Glutamate + H2O (R07613, EC 2.6.1.83). Catalysed by LL-diaminopimelate aminotransferase: LC048_11640.
L-Threonine => 2-Oxobutanoate. L-Threonine <=> 2-Oxobutanoate + Ammonia (R00996, EC 4.3.1.19). Catalysed by threonine dehydratase: ilvA (LC048_07060), ilvA (LC048_19160).
L-Arginine => L-Ornithine + Urea. L-Arginine + H2O <=> L-Ornithine + Urea (R00551, EC 3.5.3.1). Catalysed by arginase: rocF (LC048_22005).
O-Phospho-L-homoserine => L-Threonine. O-Phospho-L-homoserine + H2O <=> L-Threonine + Orthophosphate (R01466, EC 4.2.3.1). Catalysed by threonine synthase: thrC (LC048_01625).
(R)-2-Methylmalate => 2-Methylmaleate. (R)-2-Methylmalate <=> 2-Methylmaleate + H2O (R03896, EC 4.2.1.35). Catalysed by 3-isopropylmalate/(R)-2-methylmalate dehydratase large subunit: leuC (LC048_04225); 3-isopropylmalate/(R)-2-methylmalate dehydratase small subunit: leuD (LC048_04230).
2-Methylmaleate => D-erythro-3-Methylmalate. 2-Methylmaleate + H2O <=> D-erythro-3-Methylmalate (R03898, EC 4.2.1.35). Catalysed by 3-isopropylmalate/(R)-2-methylmalate dehydratase large subunit: leuC; 3-isopropylmalate/(R)-2-methylmalate dehydratase small subunit: leuD.
3-Phosphonooxypyruvate <=> O-Phospho-L-serine. O-Phospho-L-serine + 2-Oxoglutarate <=> 3-Phosphonooxypyruvate + L-Glutamate (R04173, EC 2.6.1.52). Catalysed by phosphoserine aminotransferase: serC (LC048_15820).
L-Arogenate => L-Phenylalanine. L-Arogenate <=> L-Phenylalanine + H2O + CO2 (R00691, EC 4.2.1.51). Catalysed by prephenate dehydratase: pheA.
D-Ribose 5-phosphate => 5-Phospho-alpha-D-ribose 1-diphosphate. ATP + D-Ribose 5-phosphate <=> AMP + 5-Phospho-alpha-D-ribose 1-diphosphate (R01049, EC 2.7.6.1). Catalysed by ribose-phosphate pyrophosphokinase: LC048_22715.
3-Methyl-2-oxobutanoic acid => alpha-Isopropylmalate. alpha-Isopropylmalate + CoA <=> Acetyl-CoA + 3-Methyl-2-oxobutanoic acid + H2O (R01213, EC 2.3.3.13). Catalysed by 2-isopropylmalate synthase: LC048_04215.
alpha-Isopropylmalate => (2R,3S)-3-Isopropylmalate. (2R,3S)-3-Isopropylmalate <=> alpha-Isopropylmalate (R10170, EC 4.2.1.33). Catalysed by 3-isopropylmalate/(R)-2-methylmalate dehydratase large subunit: leuC; 3-isopropylmalate/(R)-2-methylmalate dehydratase small subunit: leuD.
L-Aspartate <=> Oxaloacetate. L-Aspartate + 2-Oxoglutarate <=> Oxaloacetate + L-Glutamate (R00355, EC 2.6.1.1). Catalysed by aspartate aminotransferase: LC048_06660.
L-Aspartate => L-Asparagine. ATP + L-Aspartate + L-Glutamine + H2O <=> AMP + Diphosphate + L-Asparagine + L-Glutamate (R00578, EC 6.3.5.4). Catalysed by asparagine synthase (glutamine-hydrolysing): asnB (LC048_03140), asnB (LC048_15455).
L-Glutamate => L-Glutamine. ATP + L-Glutamate + Ammonia <=> ADP + Orthophosphate + L-Glutamine (R00253, EC 6.3.1.2). Catalysed by glutamine synthetase: glnA (LC048_12325).
L-Threonine <=> Glycine. L-Threonine <=> Glycine + Acetaldehyde (R00751, EC 4.1.2.48). Catalysed by threonine aldolase: LC048_08600.
L-Serine => Pyruvate. L-Serine <=> Pyruvate + Ammonia (R00220, EC 4.3.1.17, 4.3.1.19). Catalysed by L-serine dehydratase: sdaAA (LC048_18320), sdaAB (LC048_18325); threonine dehydratase: ilvA.
(S)-1-Pyrroline-5-carboxylate => L-Proline. L-Proline + NAD+ <=> (S)-1-Pyrroline-5-carboxylate + NADH + H+ (R01248, EC 1.5.1.2). Catalysed by pyrroline-5-carboxylate reductase: proC.
O-Phospho-L-serine => L-Cysteine. O-Phospho-L-serine + Hydrogen sulfide <=> L-Cysteine + Orthophosphate (R07274, EC 2.5.1.47). Catalysed by cysteine synthase: cysK.
L-Histidinol => L-Histidine. L-Histidinol + 2 NAD+ + H2O <=> L-Histidine + 2 NADH + 2 H+ (R01158, EC 1.1.1.23). Catalysed by histidinol dehydrogenase: hisD.
L-Leucine <=> 4-Methyl-2-oxopentanoate. L-Leucine + 2-Oxoglutarate <=> 4-Methyl-2-oxopentanoate + L-Glutamate (R01090, EC 2.6.1.42). Catalysed by branched-chain amino acid aminotransferase: ilvE.

Name of this pathway: Biosynthesis of amino acids - Mesobacillus subterraneus
KEGG pathway msut01230
Class: Pathway map

## Modules complete in this genome
Lysine biosynthesis, DAP aminotransferase pathway, aspartate => lysine (M00527)
Cysteine biosynthesis, serine => cysteine (M00021)
Shikimate pathway, phosphoenolpyruvate + erythrose-4P => chorismate (M00022)
PRPP biosynthesis, ribose-5P => PRPP (M00005)
Lysine biosynthesis, acetyl-DAP pathway, aspartate => lysine (M00525)
Proline biosynthesis, glutamate => proline (M00015)
Methionine biosynthesis, aspartate => homoserine => methionine (M00017)
Cysteine biosynthesis, methionine => cysteine (M00609)
Arginine biosynthesis, ornithine => arginine (M00844)
